One subsystem of KBase model GCF_000214375.1, a genome-scale metabolic model of Treponema primitia ZAS-2: 9 reactions and 1 gene.
The model file names no subsystems; reactions are grouped by the subsystem or pathway that their identifiers have in BiGG, VMH, KEGG or MetaCyc, so a group may be only a fragment of its pathway.

- 3 H2O + GTP => PPi + Formate + 3 H+ + 2,5-Diamino-6-(5'-phosphoribosylamino)-4-pyrimidineone in the cytosol. GTP 7,8-8,9-dihydrolase (diphosphate-forming) (EC 3.5.4.25), no gene assigned. KEGG R00425.
- H2O + H+ + 2,5-Diamino-6-(5'-phosphoribosylamino)-4-pyrimidineone => NH3 + 5-Amino-6--5-phosphoribosylaminouracil in the cytosol. 2,5-Diamino-6-hydroxy-4-(5-phosphoribosylamino)-pyrimidine 2-aminohydrolase (EC 3.5.4.26), no gene assigned. KEGG R03459.
- NADPH + H+ + 5-Amino-6--5-phosphoribosylaminouracil => NADP + 5-Amino-6--5-phosphoribitylaminouracil in the cytosol. 5-amino-6-(5-phosphoribitylamino)uracil:NADP+ 1'-oxidoreductase (EC 1.1.1.193), no gene assigned. KEGG R03458.
- H2O + 5-Amino-6--5-phosphoribitylaminouracil => Phosphate + 4--1-D-Ribitylamino-5-aminouracil in the cytosol. pyrimidine phosphatase (EC 3.1.3.-, 3.1.3.104), no gene assigned. KEGG R07280.
- 4--1-D-Ribitylamino-5-aminouracil + 3-4-dihydroxy-2-butanone4-phosphate => 2 H2O + Phosphate + H+ + 6-7-Dimethyl-8--1-D-ribityllumazine in the cytosol. 5-amino-6-(D-ribitylamino)uracil butanedionetransferase (EC 2.5.1.78), no gene assigned. KEGG R04457.
- H+ + 2 6-7-Dimethyl-8--1-D-ribityllumazine => Riboflavin + 4--1-D-Ribitylamino-5-aminouracil in the cytosol. 6,7-Dimethyl-8-(1-D-ribityl)lumazine:6,7-dimethyl-8-(1-D-ribityl)lumazine 2,3-butanediyltransferase (EC 2.5.1.9), no gene assigned. KEGG R00066.
- ATP + Riboflavin <=> ADP + FMN + H+ in the cytosol. ATP:riboflavin 5'-phosphotransferase (EC 2.7.1.26), encoded by TREPR_RS10915. KEGG R00549.
- ATP + FMN => PPi + FAD in the cytosol. ATP:FMN adenylyltransferase (EC 2.7.7.2), encoded by TREPR_RS10915. KEGG R00161.
- D-Ribulose5-phosphate => Formate + H+ + 3-4-dihydroxy-2-butanone4-phosphate in the cytosol. D-ribulose 5-phosphate formate-lyase (L-3,4-dihydroxybutan-2-one 4-phosphate-forming) (EC 4.1.99.12), no gene assigned. KEGG R07281.

Subsystem: Riboflavin metabolism